One subsystem of Gut microbiome atlas model msp_0677c, a genome-scale metabolic model of Slackia exigua (metagenomic species pangenome msp_0677c): 3 reactions.
The model file names no subsystems; reactions are grouped by the subsystem or pathway that their identifiers have in BiGG, VMH, KEGG or MetaCyc, so a group may be only a fragment of its pathway.

1. Acetyl-CoA:orthophosphate acetyltransferase, EC 2.3.1.8
   Phosphate + Acetyl-CoA + H+ <-> CoA + Acetylphosphate  (cytosol)

2. ATP:acetate phosphotransferase, EC 2.7.2.1, 2.7.2.15
   ADP + Acetylphosphate -> ATP + Acetate + H+  (cytosol)

3. rxn01758
   H2O + NAD + 3-Sulfinoalanine -> NADH + H+ + L-Cysteate  (cytosol)

Subsystem: Taurine and hypotaurine metabolism